# De Novo Triacylglycerol Biosynthesis TG(a-25:0/i-18:0/22:0) (SMP0039443, PW040347)

Organism: Homo sapiens
Category: Metabolic

## Description
A triglyceride (TG, triacylglycerol, TAG, or triacylglyceride) is an ester derived from glycerol and three fatty acids. Triglycerides are the main constituents of body fat in humans and other animals, as well as vegetable fat. They are also present in the blood to enable the bidirectional transference of adipose fat and blood glucose from the liver, and are a major component of human skin oils. (Wikipedia) De novo biosynthesis of triglycerides is also known as the phosphatidic acid pathway, and it is mainly associated with the liver and adipose tissue. All membrane-localized enzymes are coloured dark green in the image. First, dihydroxyacetone phosphate (or glycerone phosphate) from glycolysis is used by the cytosolic enzyme glycerol-3-phosphate dehydrogenase [NAD(+)] to synthesize sn-glycerol 3-phosphate. Second, the mitochondrial outer membrane enzyme glycerol-3-phosphate acyltransferase esterifies an acyl-group to the sn-1 position of sn-glycerol 3-phosphate to form 1-acyl-sn-glycerol 3-phosphate (lysophosphatidic acid or LPA). The next three steps are localized to the endoplasmic reticulum membrane. The enzyme 1-acyl-sn-glycerol-3-phosphate acyltransferase converts LPA into phosphatidic acid (1,2-diacyl-sn-glycerol 3-phosphate) by esterifying an acyl-group to the sn-2 position of the glycerol backbone. Next, magnesium-dependent phosphatidate phosphatase catalyzes the conversion of phosphatidic acid into diacylglycerol. Last, the enzyme diacylglycerol O-acyltransferase synthesizes triacylglycerol from diacylglycerol and a fatty acyl-CoA.

## Proteins
Glycerol-3-phosphate acyltransferase 1, mitochondrial (GPAM, Q9HCL2); Glycerol-3-phosphate dehydrogenase [NAD(+)], cytoplasmic (GPD1, P21695); 1-acyl-sn-glycerol-3-phosphate acyltransferase alpha (AGPAT1, Q99943); Diacylglycerol O-acyltransferase 1 (DGAT1, O75907); Phosphatidate phosphatase LPIN1 (LPIN1, Q14693)

## Metabolites
Anteisopentacosanoyl-CoA; Coenzyme A; DG(a-25:0/i-18:0/0:0); Dihydroxyacetone phosphate; Docosanoyl-CoA; Glycerol 3-phosphate; Hydrogen Ion; Isooctadecanoyl-CoA; LPA(a-25:0/0:0); NAD; NADH; PA(a-25:0/i-18:0); Phosphate; TG(a-25:0/i-18:0/22:0); Water

## Reactions
1. NADH + Dihydroxyacetone phosphate + Hydrogen Ion => NAD + Glycerol 3-phosphate; enzyme: Glycerol-3-phosphate dehydrogenase [NAD(+)], cytoplasmic (GPD1)
2. Anteisopentacosanoyl-CoA + Glycerol 3-phosphate => Coenzyme A + LPA(a-25:0/0:0); enzyme: Glycerol-3-phosphate acyltransferase 1, mitochondrial (GPAM)
3. LPA(a-25:0/0:0) + Isooctadecanoyl-CoA => Coenzyme A + PA(a-25:0/i-18:0); enzyme: 1-acyl-sn-glycerol-3-phosphate acyltransferase alpha (AGPAT1)
4. PA(a-25:0/i-18:0) + Water => DG(a-25:0/i-18:0/0:0) + Phosphate; enzyme: Phosphatidate phosphatase LPIN1 (LPIN1)
5. Docosanoyl-CoA + DG(a-25:0/i-18:0/0:0) => TG(a-25:0/i-18:0/22:0) + Coenzyme A; enzyme: Diacylglycerol O-acyltransferase 1 (DGAT1)

## Linked pathways
Glycolysis via Dihydroxyacetone phosphate

## References
PMID 18238778, PMID 21873652, PMID 16214399, PMID 8944226, PMID 24549054, PMID 7772607, PMID 14702039, PMID 17974005